One subsystem of SRR9206036.asm1 (Gibbons-Lab/2021_microbiome_course_data), a genome-scale metabolic model of an organism or community that the file does not name: 4 reactions and 6 genes.
The model file names no subsystems; reactions are grouped by the subsystem or pathway that their identifiers have in BiGG, VMH, KEGG or MetaCyc, so a group may be only a fragment of its pathway.

- Dodecanoyl-ACP (n-C12:0ACP) + 2 H+ + Malonyl-[acyl-carrier protein] + NADPH => Acyl carrier protein + CO2 + H2O + NADP+ + Cis-tetradec-7-enoyl-[acyl-carrier protein] (n-C14:1) in the cytosol. Fatty acid biosynthesis (n-C14:1), encoded by (k141_13_20 and k141_19_22 and k141_64_83) or (k141_13_20 and k141_19_22 and k141_54_57 and k141_64_83).
- Acetyl-CoA + 23 H+ + 8 Malonyl CoA + 16 NADPH => 8 CO2 + 9 CoA + 7 H2O + 16 NADP+ + Octadecanoate (n-C18:0) in the cytosol. B-ketoacyl synthetase (octadecanoate) (EC 2.3.1.41), encoded by (k141_19_22 and k141_3_32 and k141_54_57 and k141_64_83) or (k141_19_22 and k141_3_32 and k141_50_401 and k141_54_57 and k141_64_83).
- Acetyl-CoA + 22 H+ + 8 Malonyl CoA + 15 NADPH => 8 CO2 + 9 CoA + 7 H2O + 15 NADP+ + Octadecenoate (n-C18:1) in the cytosol. B-ketoacyl synthetase (n-C18:1), encoded by (k141_19_22 and k141_3_32 and k141_54_57 and k141_64_83) or (k141_19_22 and k141_3_32 and k141_50_401 and k141_54_57 and k141_64_83).
- Acetyl-CoA + 19 H+ + 7 Malonyl CoA + 13 NADPH => 7 CO2 + 8 CoA + 6 H2O + Hexadecenoate (n-C16:1) + 13 NADP+ in the cytosol. B-ketoacyl synthetase (n-C16:1), encoded by (k141_19_22 and k141_3_32 and k141_54_57 and k141_64_83) or (k141_19_22 and k141_3_32 and k141_50_401 and k141_54_57 and k141_64_83).

Genes: k141_13_20, k141_19_22, k141_64_83, k141_54_57, k141_3_32, k141_50_401

Subsystem: Fatty acid synthesis